GCA_001729785.1 (dienerlab/2026_strain_course): purine ribonucleosides degradation
Organism: an organism or community that the file does not name
16 reactions and 7 genes.

reaction | equation | compartment | EC | gene rule | PMID
Adenosine aminohydrolase | H2O + H+ + Adenosine -> NH3 + Inosine | cytosol | 3.5.4.4 | CP017183_1_1898 or CP017183_1_3222 | -
inosine:phosphate alpha-D-ribosyltransferase | Phosphate + Inosine <-> Ribose 1-phosphate + HYXN | cytosol | 2.4.2.1 | CP017183_1_3222 or CP017183_1_616 | -
Deoxyinosine:orthophosphate ribosyltransferase | Phosphate + Deoxyinosine <-> HYXN + deoxyribose-1-phosphate | cytosol | 2.4.2.2, 2.4.2.4 | CP017183_1_3222 or CP017183_1_614 or CP017183_1_616 | -
Deoxyguanosine:orthophosphate ribosyltransferase | Phosphate + Deoxyguanosine <-> Guanine + deoxyribose-1-phosphate | cytosol | 2.4.2.2, 2.4.2.4 | CP017183_1_3222 or CP017183_1_614 or CP017183_1_616 | -
guanosine:phosphate alpha-D-ribosyltransferase | Phosphate + Guanosine <-> Ribose 1-phosphate + Guanine | cytosol | 2.4.2.1 | CP017183_1_3222 or CP017183_1_616 | -
D-Ribose 1,5-phosphomutase | Ribose 1-phosphate <-> ribose-5-phosphate | cytosol | 5.4.2.2 | CP017183_1_1218 or CP017183_1_2792 or CP017183_1_615 | -
Adenosine:phosphate alpha-D-ribosyltransferase | Phosphate + Adenosine <-> Adenine + Ribose 1-phosphate | cytosol | 2.4.2.1 | CP017183_1_3222 or CP017183_1_616 | -
Deoxyadenosine:orthophosphate ribosyltransferase | Phosphate + Deoxyadenosine <-> Adenine + deoxyribose-1-phosphate | cytosol | 2.4.2.1 | CP017183_1_3222 or CP017183_1_616 | -
deoxyuridine:orthophosphate 2-deoxy-D-ribosyltransferase | Phosphate + Deoxyuridine <-> Uracil + deoxyribose-1-phosphate | cytosol | 2.4.2.2, 2.4.2.4 | CP017183_1_3222 or CP017183_1_614 or CP017183_1_616 | -
2-Deoxy-D-ribose 1-phosphate 1,5-phosphomutase | deoxyribose-1-phosphate <-> deoxyribose-5-phosphate | cytosol | 5.4.2.7 | CP017183_1_615 | -
purine-nucleoside:phosphate ribosyltransferase | Phosphate + Nebularine <-> Ribose 1-phosphate + Purine | cytosol | 2.4.2.1 | CP017183_1_3222 or CP017183_1_616 | -
D-Ribose 1,5-phosphomutase | Ribose 1-phosphate <-> alpha-D-Ribose 5-phosphate | cytosol | 5.4.2.2 | CP017183_1_1218 or CP017183_1_2792 or CP017183_1_615 | -
N-Ribosylnicotinamide:orthophosphate ribosyltransferase | Phosphate + N-Ribosylnicotinamide -> H+ + Ribose 1-phosphate + Nicotinamide | cytosol | 2.4.2.1 | CP017183_1_3222 or CP017183_1_616 | -
Nicotinate D-ribonucleoside:orthophosphate ribosyltransferase | Phosphate + Nicotinate D-ribonucleoside -> H+ + Ribose 1-phosphate + Niacin | cytosol | 2.4.2.1 | CP017183_1_3222 or CP017183_1_616 | -
Xanthosine:orthophosphate ribosyltransferase | Phosphate + Xanthosine -> Ribose 1-phosphate + XAN | cytosol | 2.4.2.1 | CP017183_1_3222 or CP017183_1_616 | -
Deoxyadenosine aminohydrolase | H2O + H+ + Deoxyadenosine -> NH3 + Deoxyinosine | cytosol | 3.5.4.4 | CP017183_1_1898 or CP017183_1_3222 | -